Transport [erm, lp] in Saccharomyces cerevisiae S288C
Subsystem of The Consensus Genome-Scale Metabolic Model of Yeast (hongzhonglu/digital_cell_course), a genome-scale metabolic model of Saccharomyces cerevisiae S288C. It holds 78 reactions.

reaction | equation | compartment | EC | gene rule | PMID
r_3681: laurate transport, ER membrane-lipid particle | laurate [endoplasmic reticulum membrane] <-> laurate [lipid particle] | several | - | - | -
r_3682: myristate transport, ER membrane-lipid particle | myristate [endoplasmic reticulum membrane] <-> myristate [lipid particle] | several | - | - | -
r_3683: lignoceric acid transport, ER membrane-lipid particle | lignoceric acid [endoplasmic reticulum membrane] <-> lignoceric acid [lipid particle] | several | - | - | -
r_3684: cerotic acid transport, ER membrane-lipid particle | cerotic acid [endoplasmic reticulum membrane] <-> cerotic acid [lipid particle] | several | - | - | -
r_3685: TAG (1-16:0, 2-16:1, 3-16:0) transport, ER membrane-lipid particle | triglyceride (1-16:0, 2-16:1, 3-16:0) [endoplasmic reticulum membrane] <-> triglyceride (1-16:0, 2-16:1, 3-16:0) [lipid particle] | several | - | - | -
r_3686: TAG (1-16:0, 2-16:1, 3-16:1) transport, ER membrane-lipid particle | triglyceride (1-16:0, 2-16:1, 3-16:1) [endoplasmic reticulum membrane] <-> triglyceride (1-16:0, 2-16:1, 3-16:1) [lipid particle] | several | - | - | -
r_3687: TAG (1-16:0, 2-16:1, 3-18:0) transport, ER membrane-lipid particle | triglyceride (1-16:0, 2-16:1, 3-18:0) [endoplasmic reticulum membrane] <-> triglyceride (1-16:0, 2-16:1, 3-18:0) [lipid particle] | several | - | - | -
r_3688: TAG (1-16:0, 2-16:1, 3-18:1) transport, ER membrane-lipid particle | triglyceride (1-16:0, 2-16:1, 3-18:1) [endoplasmic reticulum membrane] <-> triglyceride (1-16:0, 2-16:1, 3-18:1) [lipid particle] | several | - | - | -
r_3689: TAG (1-16:1, 2-16:1, 3-16:0) transport, ER membrane-lipid particle | triglyceride (1-16:1, 2-16:1, 3-16:0) [endoplasmic reticulum membrane] <-> triglyceride (1-16:1, 2-16:1, 3-16:0) [lipid particle] | several | - | - | -
r_3690: TAG (1-16:1, 2-16:1, 3-16:1) transport, ER membrane-lipid particle | triglyceride (1-16:1, 2-16:1, 3-16:1) [endoplasmic reticulum membrane] <-> triglyceride (1-16:1, 2-16:1, 3-16:1) [lipid particle] | several | - | - | -
r_3691: TAG (1-16:1, 2-16:1, 3-18:0) transport, ER membrane-lipid particle | triglyceride (1-16:1, 2-16:1, 3-18:0) [endoplasmic reticulum membrane] <-> triglyceride (1-16:1, 2-16:1, 3-18:0) [lipid particle] | several | - | - | -
r_3692: TAG (1-16:1, 2-16:1, 3-18:1) transport, ER membrane-lipid particle | triglyceride (1-16:1, 2-16:1, 3-18:1) [endoplasmic reticulum membrane] <-> triglyceride (1-16:1, 2-16:1, 3-18:1) [lipid particle] | several | - | - | -
r_3693: TAG (1-18:0, 2-16:1, 3-16:0) transport, ER membrane-lipid particle | triglyceride (1-18:0, 2-16:1, 3-16:0) [endoplasmic reticulum membrane] <-> triglyceride (1-18:0, 2-16:1, 3-16:0) [lipid particle] | several | - | - | -
r_3694: TAG (1-18:0, 2-16:1, 3-16:1) transport, ER membrane-lipid particle | triglyceride (1-18:0, 2-16:1, 3-16:1) [endoplasmic reticulum membrane] <-> triglyceride (1-18:0, 2-16:1, 3-16:1) [lipid particle] | several | - | - | -
r_3695: TAG (1-18:0, 2-16:1, 3-18:0) transport, ER membrane-lipid particle | triglyceride (1-18:0, 2-16:1, 3-18:0) [endoplasmic reticulum membrane] <-> triglyceride (1-18:0, 2-16:1, 3-18:0) [lipid particle] | several | - | - | -
r_3696: TAG (1-18:0, 2-16:1, 3-18:1) transport, ER membrane-lipid particle | triglyceride (1-18:0, 2-16:1, 3-18:1) [endoplasmic reticulum membrane] <-> triglyceride (1-18:0, 2-16:1, 3-18:1) [lipid particle] | several | - | - | -
r_3697: TAG (1-18:1, 2-16:1, 3-16:0) transport, ER membrane-lipid particle | triglyceride (1-18:1, 2-16:1, 3-16:0) [endoplasmic reticulum membrane] <-> triglyceride (1-18:1, 2-16:1, 3-16:0) [lipid particle] | several | - | - | -
r_3698: TAG (1-18:1, 2-16:1, 3-16:1) transport, ER membrane-lipid particle | triglyceride (1-18:1, 2-16:1, 3-16:1) [endoplasmic reticulum membrane] <-> triglyceride (1-18:1, 2-16:1, 3-16:1) [lipid particle] | several | - | - | -
r_3699: TAG (1-18:1, 2-16:1, 3-18:0) transport, ER membrane-lipid particle | triglyceride (1-18:1, 2-16:1, 3-18:0) [endoplasmic reticulum membrane] <-> triglyceride (1-18:1, 2-16:1, 3-18:0) [lipid particle] | several | - | - | -
r_3700: TAG (1-18:1, 2-16:1, 3-18:1) transport, ER membrane-lipid particle | triglyceride (1-18:1, 2-16:1, 3-18:1) [endoplasmic reticulum membrane] <-> triglyceride (1-18:1, 2-16:1, 3-18:1) [lipid particle] | several | - | - | -
r_3701: TAG (1-16:0, 2-18:1, 3-16:0) transport, ER membrane-lipid particle | triglyceride (1-16:0, 2-18:1, 3-16:0) [endoplasmic reticulum membrane] <-> triglyceride (1-16:0, 2-18:1, 3-16:0) [lipid particle] | several | - | - | -
r_3702: TAG (1-16:0, 2-18:1, 3-16:1) transport, ER membrane-lipid particle | triglyceride (1-16:0, 2-18:1, 3-16:1) [endoplasmic reticulum membrane] <-> triglyceride (1-16:0, 2-18:1, 3-16:1) [lipid particle] | several | - | - | -
r_3703: TAG (1-16:0, 2-18:1, 3-18:0) transport, ER membrane-lipid particle | triglyceride (1-16:0, 2-18:1, 3-18:0) [endoplasmic reticulum membrane] <-> triglyceride (1-16:0, 2-18:1, 3-18:0) [lipid particle] | several | - | - | -
r_3704: TAG (1-16:0, 2-18:1, 3-18:1) transport, ER membrane-lipid particle | triglyceride (1-16:0, 2-18:1, 3-18:1) [endoplasmic reticulum membrane] <-> triglyceride (1-16:0, 2-18:1, 3-18:1) [lipid particle] | several | - | - | -
r_3705: TAG (1-16:1, 2-18:1, 3-16:0) transport, ER membrane-lipid particle | triglyceride (1-16:1, 2-18:1, 3-16:0) [endoplasmic reticulum membrane] <-> triglyceride (1-16:1, 2-18:1, 3-16:0) [lipid particle] | several | - | - | -
r_3706: TAG (1-16:1, 2-18:1, 3-16:1) transport, ER membrane-lipid particle | triglyceride (1-16:1, 2-18:1, 3-16:1) [endoplasmic reticulum membrane] <-> triglyceride (1-16:1, 2-18:1, 3-16:1) [lipid particle] | several | - | - | -
r_3707: TAG (1-16:1, 2-18:1, 3-18:0) transport, ER membrane-lipid particle | triglyceride (1-16:1, 2-18:1, 3-18:0) [endoplasmic reticulum membrane] <-> triglyceride (1-16:1, 2-18:1, 3-18:0) [lipid particle] | several | - | - | -
r_3708: TAG (1-16:1, 2-18:1, 3-18:1) transport, ER membrane-lipid particle | triglyceride (1-16:1, 2-18:1, 3-18:1) [endoplasmic reticulum membrane] <-> triglyceride (1-16:1, 2-18:1, 3-18:1) [lipid particle] | several | - | - | -
r_3709: TAG (1-18:0, 2-18:1, 3-16:0) transport, ER membrane-lipid particle | triglyceride (1-18:0, 2-18:1, 3-16:0) [endoplasmic reticulum membrane] <-> triglyceride (1-18:0, 2-18:1, 3-16:0) [lipid particle] | several | - | - | -
r_3710: TAG (1-18:0, 2-18:1, 3-16:1) transport, ER membrane-lipid particle | triglyceride (1-18:0, 2-18:1, 3-16:1) [endoplasmic reticulum membrane] <-> triglyceride (1-18:0, 2-18:1, 3-16:1) [lipid particle] | several | - | - | -
r_3711: TAG (1-18:0, 2-18:1, 3-18:0) transport, ER membrane-lipid particle | triglyceride (1-18:0, 2-18:1, 3-18:0) [endoplasmic reticulum membrane] <-> triglyceride (1-18:0, 2-18:1, 3-18:0) [lipid particle] | several | - | - | -
r_3712: TAG (1-18:0, 2-18:1, 3-18:1) transport, ER membrane-lipid particle | triglyceride (1-18:0, 2-18:1, 3-18:1) [endoplasmic reticulum membrane] <-> triglyceride (1-18:0, 2-18:1, 3-18:1) [lipid particle] | several | - | - | -
r_3713: TAG (1-18:1, 2-18:1, 3-16:0) transport, ER membrane-lipid particle | triglyceride (1-18:1, 2-18:1, 3-16:0) [endoplasmic reticulum membrane] <-> triglyceride (1-18:1, 2-18:1, 3-16:0) [lipid particle] | several | - | - | -
r_3714: TAG (1-18:1, 2-18:1, 3-16:1) transport, ER membrane-lipid particle | triglyceride (1-18:1, 2-18:1, 3-16:1) [endoplasmic reticulum membrane] <-> triglyceride (1-18:1, 2-18:1, 3-16:1) [lipid particle] | several | - | - | -
r_3715: TAG (1-18:1, 2-18:1, 3-18:0) transport, ER membrane-lipid particle | triglyceride (1-18:1, 2-18:1, 3-18:0) [endoplasmic reticulum membrane] <-> triglyceride (1-18:1, 2-18:1, 3-18:0) [lipid particle] | several | - | - | -
r_3716: TAG (1-18:1, 2-18:1, 3-18:1) transport, ER membrane-lipid particle | triglyceride (1-18:1, 2-18:1, 3-18:1) [endoplasmic reticulum membrane] <-> triglyceride (1-18:1, 2-18:1, 3-18:1) [lipid particle] | several | - | - | -
r_3717: episterol transport, ER membrane-lipid particle | episterol [endoplasmic reticulum membrane] <-> episterol [lipid particle] | several | - | - | -
r_3718: fecosterol transport, ER membrane-lipid particle | fecosterol [endoplasmic reticulum membrane] <-> fecosterol [lipid particle] | several | - | - | -
r_3719: lanosterol transport, ER membrane-lipid particle | lanosterol [endoplasmic reticulum membrane] <-> lanosterol [lipid particle] | several | - | - | -
r_3720: zymosterol transport, ER membrane-lipid particle | zymosterol [endoplasmic reticulum membrane] <-> zymosterol [lipid particle] | several | - | - | -
r_3721: ergosteryl palmitoleate transport, ER membrane-lipid particle | ergosteryl palmitoleate [endoplasmic reticulum membrane] <-> ergosteryl palmitoleate [lipid particle] | several | - | - | -
r_3722: ergosteryl oleate transport, ER membrane-lipid particle | ergosteryl oleate [endoplasmic reticulum membrane] <-> ergosteryl oleate [lipid particle] | several | - | - | -
r_3723: episteryl palmitoleate transport, ER membrane-lipid particle | episteryl palmitoleate [endoplasmic reticulum membrane] <-> episteryl palmitoleate [lipid particle] | several | - | - | -
r_3724: episteryl oleate transport, ER membrane-lipid particle | episteryl oleate [endoplasmic reticulum membrane] <-> episteryl oleate [lipid particle] | several | - | - | -
r_3725: fecosteryl palmitoleate transport, ER membrane-lipid particle | fecosteryl palmitoleate [endoplasmic reticulum membrane] <-> fecosteryl palmitoleate [lipid particle] | several | - | - | -
r_3726: fecosteryl oleate transport, ER membrane-lipid particle | fecosteryl oleate [endoplasmic reticulum membrane] <-> fecosteryl oleate [lipid particle] | several | - | - | -
r_3727: lanosteryl palmitoleate transport, ER membrane-lipid particle | lanosteryl palmitoleate [endoplasmic reticulum membrane] <-> lanosteryl palmitoleate [lipid particle] | several | - | - | -
r_3728: lanosteryl oleate transport, ER membrane-lipid particle | lanosteryl oleate [endoplasmic reticulum membrane] <-> lanosteryl oleate [lipid particle] | several | - | - | -
r_3729: zymosteryl palmitoleate transport, ER membrane-lipid particle | zymosteryl palmitoleate [endoplasmic reticulum membrane] <-> zymosteryl palmitoleate [lipid particle] | several | - | - | -
r_3730: zymosteryl oleate transport, ER membrane-lipid particle | zymosteryl oleate [endoplasmic reticulum membrane] <-> zymosteryl oleate [lipid particle] | several | - | - | -
r_3731: phosphatidylcholine (1-16:0, 2-16:1) transport, ER membrane-lipid particle | phosphatidylcholine (1-16:0, 2-16:1) [endoplasmic reticulum membrane] <-> phosphatidylcholine (1-16:0, 2-16:1) [lipid particle] | several | - | - | -
r_3732: phosphatidylcholine (1-16:1, 2-16:1) transport, ER membrane-lipid particle | phosphatidylcholine (1-16:1, 2-16:1) [endoplasmic reticulum membrane] <-> phosphatidylcholine (1-16:1, 2-16:1) [lipid particle] | several | - | - | -
r_3733: phosphatidylcholine (1-18:0, 2-16:1) transport, ER membrane-lipid particle | phosphatidylcholine (1-18:0, 2-16:1) [endoplasmic reticulum membrane] <-> phosphatidylcholine (1-18:0, 2-16:1) [lipid particle] | several | - | - | -
r_3734: phosphatidylcholine (1-18:1, 2-16:1) transport, ER membrane-lipid particle | phosphatidylcholine (1-18:1, 2-16:1) [endoplasmic reticulum membrane] <-> phosphatidylcholine (1-18:1, 2-16:1) [lipid particle] | several | - | - | -
r_3735: phosphatidylcholine (1-16:0, 2-18:1) transport, ER membrane-lipid particle | phosphatidylcholine (1-16:0, 2-18:1) [endoplasmic reticulum membrane] <-> phosphatidylcholine (1-16:0, 2-18:1) [lipid particle] | several | - | - | -
r_3736: phosphatidylcholine (1-16:1, 2-18:1) transport, ER membrane-lipid particle | phosphatidylcholine (1-16:1, 2-18:1) [endoplasmic reticulum membrane] <-> phosphatidylcholine (1-16:1, 2-18:1) [lipid particle] | several | - | - | -
r_3737: phosphatidylcholine (1-18:0, 2-18:1) transport, ER membrane-lipid particle | phosphatidylcholine (1-18:0, 2-18:1) [endoplasmic reticulum membrane] <-> phosphatidylcholine (1-18:0, 2-18:1) [lipid particle] | several | - | - | -
r_3738: phosphatidylcholine (1-18:1, 2-18:1) transport, ER membrane-lipid particle | phosphatidylcholine (1-18:1, 2-18:1) [endoplasmic reticulum membrane] <-> phosphatidylcholine (1-18:1, 2-18:1) [lipid particle] | several | - | - | -
r_3739: phosphatidylethanolamine (1-16:0, 2-16:1) transport, ER membrane-lipid particle | phosphatidylethanolamine (1-16:0, 2-16:1) [endoplasmic reticulum membrane] <-> phosphatidylethanolamine (1-16:0, 2-16:1) [lipid particle] | several | - | - | -
r_3740: phosphatidylethanolamine (1-16:1, 2-16:1) transport, ER membrane-lipid particle | phosphatidylethanolamine (1-16:1, 2-16:1) [endoplasmic reticulum membrane] <-> phosphatidylethanolamine (1-16:1, 2-16:1) [lipid particle] | several | - | - | -
r_3741: phosphatidylethanolamine (1-18:0, 2-16:1) transport, ER membrane-lipid particle | phosphatidylethanolamine (1-18:0, 2-16:1) [endoplasmic reticulum membrane] <-> phosphatidylethanolamine (1-18:0, 2-16:1) [lipid particle] | several | - | - | -
r_3742: phosphatidylethanolamine (1-18:1, 2-16:1) transport, ER membrane-lipid particle | phosphatidylethanolamine (1-18:1, 2-16:1) [endoplasmic reticulum membrane] <-> phosphatidylethanolamine (1-18:1, 2-16:1) [lipid particle] | several | - | - | -
r_3743: phosphatidylethanolamine (1-16:0, 2-18:1) transport, ER membrane-lipid particle | phosphatidylethanolamine (1-16:0, 2-18:1) [endoplasmic reticulum membrane] <-> phosphatidylethanolamine (1-16:0, 2-18:1) [lipid particle] | several | - | - | -
r_3744: phosphatidylethanolamine (1-16:1, 2-18:1) transport, ER membrane-lipid particle | phosphatidylethanolamine (1-16:1, 2-18:1) [endoplasmic reticulum membrane] <-> phosphatidylethanolamine (1-16:1, 2-18:1) [lipid particle] | several | - | - | -
r_3745: phosphatidylethanolamine (1-18:0, 2-18:1) transport, ER membrane-lipid particle | phosphatidylethanolamine (1-18:0, 2-18:1) [endoplasmic reticulum membrane] <-> phosphatidylethanolamine (1-18:0, 2-18:1) [lipid particle] | several | - | - | -
r_3746: phosphatidylethanolamine (1-18:1, 2-18:1) transport, ER membrane-lipid particle | phosphatidylethanolamine (1-18:1, 2-18:1) [endoplasmic reticulum membrane] <-> phosphatidylethanolamine (1-18:1, 2-18:1) [lipid particle] | several | - | - | -
r_3747: 1-acylglycerophosphocholine (16:0) transport, ER membrane-lipid particle | 1-acylglycerophosphocholine (16:0) [endoplasmic reticulum membrane] <-> 1-acylglycerophosphocholine (16:0) [lipid particle] | several | - | - | -
r_3748: 1-acylglycerophosphocholine (16:1) transport, ER membrane-lipid particle | 1-acylglycerophosphocholine (16:1) [endoplasmic reticulum membrane] <-> 1-acylglycerophosphocholine (16:1) [lipid particle] | several | - | - | -
r_3749: 1-acylglycerophosphocholine (18:0) transport, ER membrane-lipid particle | 1-acylglycerophosphocholine (18:0) [endoplasmic reticulum membrane] <-> 1-acylglycerophosphocholine (18:0) [lipid particle] | several | - | - | -
r_3750: 1-acylglycerophosphocholine (18:1) transport, ER membrane-lipid particle | 1-acylglycerophosphocholine (18:1) [endoplasmic reticulum membrane] <-> 1-acylglycerophosphocholine (18:1) [lipid particle] | several | - | - | -
r_3751: 1-acylglycerophosphoethanolamine (16:0) transport, ER membrane-lipid particle | 1-acylglycerophosphoethanolamine (16:0) [endoplasmic reticulum membrane] <-> 1-acylglycerophosphoethanolamine (16:0) [lipid particle] | several | - | - | -
r_3752: 1-acylglycerophosphoethanolamine (16:1) transport, ER membrane-lipid particle | 1-acylglycerophosphoethanolamine (16:1) [endoplasmic reticulum membrane] <-> 1-acylglycerophosphoethanolamine (16:1) [lipid particle] | several | - | - | -
r_3753: 1-acylglycerophosphoethanolamine (18:0) transport, ER membrane-lipid particle | 1-acylglycerophosphoethanolamine (18:0) [endoplasmic reticulum membrane] <-> 1-acylglycerophosphoethanolamine (18:0) [lipid particle] | several | - | - | -
r_3754: 1-acylglycerophosphoethanolamine (18:1) transport, ER membrane-lipid particle | 1-acylglycerophosphoethanolamine (18:1) [endoplasmic reticulum membrane] <-> 1-acylglycerophosphoethanolamine (18:1) [lipid particle] | several | - | - | -
r_3755: phosphatidate (1-16:0, 2-18:1) transport, lipid particle-ER membrane | phosphatidate (1-16:0, 2-18:1) [lipid particle] <-> phosphatidate (1-16:0, 2-18:1) [endoplasmic reticulum membrane] | several | - | - | -
r_3756: phosphatidate (1-16:1, 2-18:1) transport, lipid particle-ER membrane | phosphatidate (1-16:1, 2-18:1) [lipid particle] <-> phosphatidate (1-16:1, 2-18:1) [endoplasmic reticulum membrane] | several | - | - | -
r_3757: phosphatidate (1-18:0, 2-18:1) transport, lipid particle-ER membrane | phosphatidate (1-18:0, 2-18:1) [lipid particle] <-> phosphatidate (1-18:0, 2-18:1) [endoplasmic reticulum membrane] | several | - | - | -
r_3758: phosphatidate (1-18:1, 2-18:1) transport, lipid particle-ER membrane | phosphatidate (1-18:1, 2-18:1) [lipid particle] <-> phosphatidate (1-18:1, 2-18:1) [endoplasmic reticulum membrane] | several | - | - | -